One subsystem of EMBL GEMs Ruthenibacterium lactatiformans 585 1, a genome-scale metabolic model of Ruthenibacterium lactatiformans 585 1: 80 reactions and 28 genes.
The model file names no subsystems; reactions are grouped by the subsystem or pathway that their identifiers have in BiGG, VMH, KEGG or MetaCyc, so a group may be only a fragment of its pathway.

1. 1,2 diacylglycerol transport via flipping (periplasm to cytoplasm, n-C12:0)
   1,2-Diacyl-sn-glycerol (didodecanoyl, n-C12:0) [periplasm] -> 1,2-Diacyl-sn-glycerol (didodecanoyl, n-C12:0) [cytosol]

2. 1,2 diacylglycerol transport via flipping (periplasm to cytoplasm, n-C14:0)
   1,2-Diacyl-sn-glycerol (ditetradecanoyl, n-C14:0) [periplasm] -> 1,2-Diacyl-sn-glycerol (ditetradecanoyl, n-C14:0) [cytosol]

3. 1,2 diacylglycerol transport via flipping (periplasm to cytoplasm, n-C14:1)
   1,2-Diacyl-sn-glycerol (ditetradec-7-enoyl, n-C14:1) [periplasm] -> 1,2-Diacyl-sn-glycerol (ditetradec-7-enoyl, n-C14:1) [cytosol]

4. 1,2 diacylglycerol transport via flipping (periplasm to cytoplasm, n-C16:0)
   1,2-Diacyl-sn-glycerol (dihexadecanoyl, n-C16:0) [periplasm] -> 1,2-Diacyl-sn-glycerol (dihexadecanoyl, n-C16:0) [cytosol]

5. 1,2 diacylglycerol transport via flipping (periplasm to cytoplasm, n-C16:1)
   1,2-Diacyl-sn-glycerol (dihexadec-9-enoyl, n-C16:1) [periplasm] -> 1,2-Diacyl-sn-glycerol (dihexadec-9-enoyl, n-C16:1) [cytosol]

6. 1,2 diacylglycerol transport via flipping (periplasm to cytoplasm, n-C18:0)
   1,2-Diacyl-sn-glycerol (dioctadecanoyl, n-C18:0) [periplasm] -> 1,2-Diacyl-sn-glycerol (dioctadecanoyl, n-C18:0) [cytosol]

7. 1,2 diacylglycerol transport via flipping (periplasm to cytoplasm, n-C18:1)
   1,2-Diacyl-sn-glycerol (dioctadec-11-enoyl, n-C18:1) [periplasm] -> 1,2-Diacyl-sn-glycerol (dioctadec-11-enoyl, n-C18:1) [cytosol]

8. 2-Acyl-sn-glycero-3-phosphatidate (n-C12:0) transporter via facilitated diffusion (periplasm)
   2-dodecanoyl-sn-glycerol 3-phosphate [periplasm] -> 2-dodecanoyl-sn-glycerol 3-phosphate [cytosol]

9. 2-Acyl-sn-glycero-3-phosphatidate (n-C14:0) transporter via facilitated diffusion (periplasm)
   2-tetradecanoyl-sn-glycerol 3-phosphate [periplasm] -> 2-tetradecanoyl-sn-glycerol 3-phosphate [cytosol]

10. 2-Acyl-sn-glycero-3-phosphatidate (n-C14:1) transporter via facilitated diffusion (periplasm)
   2-tetradec-7-enoyl-sn-glycerol 3-phosphate [periplasm] -> 2-tetradec-7-enoyl-sn-glycerol 3-phosphate [cytosol]

11. 2-Acyl-sn-glycero-3-phosphatidate (n-C16:0) transporter via facilitated diffusion (periplasm)
   2-hexadecanoyl-sn-glycerol 3-phosphate [periplasm] -> 2-hexadecanoyl-sn-glycerol 3-phosphate [cytosol]

12. 2-Acyl-sn-glycero-3-phosphatidate (n-C16:1) transporter via facilitated diffusion (periplasm)
   2-hexadec-9-enoyl-sn-glycerol 3-phosphate [periplasm] -> 2-hexadec-9-enoyl-sn-glycerol 3-phosphate [cytosol]

13. 2-Acyl-sn-glycero-3-phosphatidate (n-C18:0) transporter via facilitated diffusion (periplasm)
   2-octadecanoyl-sn-glycerol 3-phosphate [periplasm] -> 2-octadecanoyl-sn-glycerol 3-phosphate [cytosol]

14. 2-Acyl-sn-glycero-3-phosphatidate (n-C18:1) transporter via facilitated diffusion (periplasm)
   2-octadec-11-enoyl-sn-glycerol 3-phosphate [periplasm] -> 2-octadec-11-enoyl-sn-glycerol 3-phosphate [cytosol]

15. 2-Acyl-sn-glycero-3-phosphoethanolamine (n-C12:0) transporter via facilitated diffusion (periplasm)
   2-Acyl-sn-glycero-3-phosphoethanolamine (n-C12:0) [periplasm] -> 2-Acyl-sn-glycero-3-phosphoethanolamine (n-C12:0) [cytosol]

16. 2-Acyl-sn-glycero-3-phosphoethanolamine (n-C14:0) transporter via facilitated diffusion (periplasm)
   2-Acyl-sn-glycero-3-phosphoethanolamine (n-C14:0) [periplasm] -> 2-Acyl-sn-glycero-3-phosphoethanolamine (n-C14:0) [cytosol]

17. 2-Acyl-sn-glycero-3-phosphoethanolamine (n-C16:0) transporter via facilitated diffusion (periplasm)
   2-Acyl-sn-glycero-3-phosphoethanolamine (n-C16:0) [periplasm] -> 2-Acyl-sn-glycero-3-phosphoethanolamine (n-C16:0) [cytosol]

18. 2-Acyl-sn-glycero-3-phosphoethanolamine (n-C16:1) transporter via facilitated diffusion (periplasm)
   2-Acyl-sn-glycero-3-phosphoethanolamine (n-C16:1) [periplasm] -> 2-Acyl-sn-glycero-3-phosphoethanolamine (n-C16:1) [cytosol]

19. 2-Acyl-sn-glycero-3-phosphoethanolamine (n-C18:0) transporter via facilitated diffusion (periplasm)
   2-Acyl-sn-glycero-3-phosphoethanolamine (n-C18:0) [periplasm] -> 2-Acyl-sn-glycero-3-phosphoethanolamine (n-C18:0) [cytosol]

20. 2-Acyl-sn-glycero-3-phosphoethanolamine (n-C18:1) transporter via facilitated diffusion (periplasm)
   2-Acyl-sn-glycero-3-phosphoethanolamine (n-C18:1) [periplasm] -> 2-Acyl-sn-glycero-3-phosphoethanolamine (n-C18:1) [cytosol]

21. 4 hydroxyphenylacetate transport in via proton symport periplasm
   H+ [periplasm] + 4-Hydroxyphenylacetate [periplasm] -> H+ [cytosol] + 4-Hydroxyphenylacetate [cytosol]
   Genes: WP_050005034.1

22. 5-Dehydro-D-gluconate transport via proton symport, reversible (periplasm)
   5-Dehydro-D-gluconate [periplasm] + H+ [periplasm] <-> 5-Dehydro-D-gluconate [cytosol] + H+ [cytosol]
   Genes: TQ39_RS12490 [WP_050005743_1]

23. Adenine transport via proton symport (reversible) (periplasm)
   Adenine [periplasm] + H+ [periplasm] <-> Adenine [cytosol] + H+ [cytosol]
   Genes: TQ39_RS03395 [WP_009321911_1]

24. Arbutin transport via PEP:Pyr PTS (periplasm)
   Phosphoenolpyruvate [cytosol] + Arbutin [periplasm] -> Arbutin 6-phosphate [cytosol] + Pyruvate [cytosol]
   Genes: TQ39_RS06060 [WP_009324587_1] and ptsP [WP_050004383_1] and TQ39_RS04750 [WP_050004736_1]

25. L-arginine transport via ABC system (periplasm), EC 3.6.3.21
   ATP [cytosol] + H2O [cytosol] + L-Arginine [periplasm] -> ADP [cytosol] + L-Arginine [cytosol] + H+ [cytosol] + Phosphate [cytosol]
   Genes: TQ39_RS11565 [WP_009325401_1] and TQ39_RS00580 [WP_009325697_1]

26. Cellobiose transport via PEPPyr PTS
   Phosphoenolpyruvate [cytosol] + Cellobiose [extracellular space] -> Pyruvate [cytosol] + 6pgg c [cytosol]

27. L-cysteine uptake via ABC system (periplasm), EC 3.6.3.21
   ATP [cytosol] + H2O [cytosol] + L-Cysteine [periplasm] -> ADP [cytosol] + L-Cysteine [cytosol] + H+ [cytosol] + Phosphate [cytosol]
   Genes: TQ39_RS11565 [WP_009325401_1] and TQ39_RS00580 [WP_009325697_1] and TQ39_RS00575 [WP_050004186_1]

28. D-alanine transport in via proton symport (periplasm)
   D-Alanine [periplasm] + H+ [periplasm] -> D-Alanine [cytosol] + H+ [cytosol]

29. Enterochelin transport2 via ABC system periplasm
   ATP [cytosol] + Enterochelin [cytosol] + H2O [cytosol] -> ADP [cytosol] + H+ [cytosol] + Phosphate [cytosol] + Enterochelin [periplasm]
   Genes: TQ39_RS04460 [WP_009325140_1]

30. Fructoselysine transport via proton symport (periplasm)
   Fructoselysine [periplasm] + H+ [periplasm] -> Fructoselysine [cytosol] + H+ [cytosol]
   Genes: TQ39_RS15015 [WP_050006128_1]

31. D-galactose transport via ABC system (periplasm), EC 3.6.3.17
   ATP [cytosol] + H2O [cytosol] + D-Galactose [periplasm] -> ADP [cytosol] + D-Galactose [cytosol] + H+ [cytosol] + Phosphate [cytosol]
   Genes: TQ39_RS12050 [WP_009325305_1] and WP_040910437.1 and TQ39_RS12055 [WP_050005686_1]

32. D-glucose transport via ABC system (periplasm), EC 3.6.3.17
   ATP [cytosol] + H2O [cytosol] + D-Glucose [periplasm] -> ADP [cytosol] + D-Glucose [cytosol] + H+ [cytosol] + Phosphate [cytosol]
   Genes: TQ39_RS12050 [WP_009325305_1] and WP_040910437.1 and TQ39_RS12055 [WP_050005686_1]

33. D-gluconate transport via proton symport, reversible (periplasm)
   D-Gluconate [periplasm] + H+ [periplasm] <-> D-Gluconate [cytosol] + H+ [cytosol]
   Genes: TQ39_RS04020 [WP_050004645_1] or TQ39_RS12490 [WP_050005743_1]

34. Glycerol transport via channel (periplasm)
   Glycerol [cytosol] <-> Glycerol [periplasm]
   Genes: none (spontaneous)

35. Guanine transport in via proton symport (periplasm)
   Guanine [periplasm] + H+ [periplasm] -> Guanine [cytosol] + H+ [cytosol]
   Genes: TQ39_RS05500 [WP_050004821_1]

36. Guanine transport via diffusion (periplasm)
   Guanine [periplasm] <-> Guanine [cytosol]

37. H2O transport via diffusion (periplasm)
   H2O [periplasm] <-> H2O [cytosol]
   Genes: none (spontaneous)

38. H2s transport (periplasm)
   Hydrogen sulfide [cytosol] -> Hydrogen sulfide [periplasm]
   Genes: none (spontaneous)

39. L-histidine transport via ABC system (periplasm), EC 3.6.3.21
   ATP [cytosol] + H2O [cytosol] + L-Histidine [periplasm] -> ADP [cytosol] + H+ [cytosol] + L-Histidine [cytosol] + Phosphate [cytosol]
   Genes: TQ39_RS11565 [WP_009325401_1] and TQ39_RS00580 [WP_009325697_1]

40. Hypoxanthine transport in via proton symport (periplasm)
   H+ [periplasm] + Hypoxanthine [periplasm] -> H+ [cytosol] + Hypoxanthine [cytosol]
   Genes: TQ39_RS05500 [WP_050004821_1]

41. Hypoxanthine transport (periplasm)
   Hypoxanthine [periplasm] <-> Hypoxanthine [cytosol]

42. L-lysine transport via ABC system (periplasm), EC 3.6.3.21
   ATP [cytosol] + H2O [cytosol] + L-Lysine [periplasm] -> ADP [cytosol] + H+ [cytosol] + L-Lysine [cytosol] + Phosphate [cytosol]
   Genes: TQ39_RS11565 [WP_009325401_1] and TQ39_RS00580 [WP_009325697_1]

43. L-Lyxose transport via proton symport (periplasm)
   H+ [periplasm] + L-Lyxose [periplasm] -> H+ [cytosol] + L-Lyxose [cytosol]

44. Phosphatidate transport via ABC system (n-C12:0, periplasm)
   ATP [cytosol] + H2O [cytosol] + 1,2-didodecanoyl-sn-glycerol 3-phosphate [cytosol] -> ADP [cytosol] + H+ [cytosol] + Phosphate [cytosol] + 1,2-didodecanoyl-sn-glycerol 3-phosphate [periplasm]
   Genes: TQ39_RS06625 [WP_050004970_1] or TQ39_RS02045 [WP_082052086_1]

45. Phosphatidate transport via ABC system (n-C14:0, periplasm)
   ATP [cytosol] + H2O [cytosol] + 1,2-ditetradecanoyl-sn-glycerol 3-phosphate [cytosol] -> ADP [cytosol] + H+ [cytosol] + Phosphate [cytosol] + 1,2-ditetradecanoyl-sn-glycerol 3-phosphate [periplasm]
   Genes: TQ39_RS06625 [WP_050004970_1] or TQ39_RS02045 [WP_082052086_1]

46. Phosphatidate transport via ABC system (n-C14:1, periplasm)
   ATP [cytosol] + H2O [cytosol] + 1,2-ditetradec-7-enoyl-sn-glycerol 3-phosphate [cytosol] -> ADP [cytosol] + H+ [cytosol] + Phosphate [cytosol] + 1,2-ditetradec-7-enoyl-sn-glycerol 3-phosphate [periplasm]
   Genes: TQ39_RS06625 [WP_050004970_1] or TQ39_RS02045 [WP_082052086_1]

47. Phosphatidate transport via ABC system (n-C16:0, periplasm)
   ATP [cytosol] + H2O [cytosol] + 1,2-dihexadecanoyl-sn-glycerol 3-phosphate [cytosol] -> ADP [cytosol] + H+ [cytosol] + Phosphate [cytosol] + 1,2-dihexadecanoyl-sn-glycerol 3-phosphate [periplasm]
   Genes: TQ39_RS06625 [WP_050004970_1] or TQ39_RS02045 [WP_082052086_1]

48. Phosphatidate transport via ABC system (n-C16:1, periplasm)
   ATP [cytosol] + H2O [cytosol] + 1,2-dihexadec-9-enoyl-sn-glycerol 3-phosphate [cytosol] -> ADP [cytosol] + H+ [cytosol] + Phosphate [cytosol] + 1,2-dihexadec-9-enoyl-sn-glycerol 3-phosphate [periplasm]
   Genes: TQ39_RS06625 [WP_050004970_1] or TQ39_RS02045 [WP_082052086_1]

49. Phosphatidate transport via ABC system (n-C18:0, periplasm)
   ATP [cytosol] + H2O [cytosol] + 1,2-dioctadecanoyl-sn-glycerol 3-phosphate [cytosol] -> ADP [cytosol] + H+ [cytosol] + Phosphate [cytosol] + 1,2-dioctadecanoyl-sn-glycerol 3-phosphate [periplasm]
   Genes: TQ39_RS06625 [WP_050004970_1] or TQ39_RS02045 [WP_082052086_1]

50. Phosphatidate transport via ABC system (n-C18:1, periplasm)
   ATP [cytosol] + H2O [cytosol] + 1,2-dioctadec-11-enoyl-sn-glycerol 3-phosphate [cytosol] -> ADP [cytosol] + H+ [cytosol] + Phosphate [cytosol] + 1,2-dioctadec-11-enoyl-sn-glycerol 3-phosphate [periplasm]
   Genes: TQ39_RS06625 [WP_050004970_1] or TQ39_RS02045 [WP_082052086_1]

51. Phosphatidylethanolamine transport via ABC system (n-C12:0, periplasm)
   ATP [cytosol] + H2O [cytosol] + Phosphatidylethanolamine (didodecanoyl, n-C12:0) [cytosol] -> ADP [cytosol] + H+ [cytosol] + Phosphate [cytosol] + Phosphatidylethanolamine (didodecanoyl, n-C12:0) [periplasm]
   Genes: TQ39_RS06625 [WP_050004970_1] or TQ39_RS02045 [WP_082052086_1]

52. Phosphatidylethanolamine transport via ABC system (n-C14:0, periplasm)
   ATP [cytosol] + H2O [cytosol] + Phosphatidylethanolamine (ditetradecanoyl, n-C14:0) [cytosol] -> ADP [cytosol] + H+ [cytosol] + Phosphate [cytosol] + Phosphatidylethanolamine (ditetradecanoyl, n-C14:0) [periplasm]
   Genes: TQ39_RS06625 [WP_050004970_1] or TQ39_RS02045 [WP_082052086_1]

53. Phosphatidylethanolamine transport via ABC system (n-C16:0, periplasm)
   ATP [cytosol] + H2O [cytosol] + Phosphatidylethanolamine (dihexadecanoyl, n-C16:0) [cytosol] -> ADP [cytosol] + H+ [cytosol] + Phosphate [cytosol] + Phosphatidylethanolamine (dihexadecanoyl, n-C16:0) [periplasm]
   Genes: TQ39_RS06625 [WP_050004970_1] or TQ39_RS02045 [WP_082052086_1]

54. Phosphatidylethanolamine transport via ABC system (n-C16:1, periplasm)
   ATP [cytosol] + H2O [cytosol] + Phosphatidylethanolamine (dihexadec-9enoyl, n-C16:1) [cytosol] -> ADP [cytosol] + H+ [cytosol] + Phosphate [cytosol] + Phosphatidylethanolamine (dihexadec-9enoyl, n-C16:1) [periplasm]
   Genes: TQ39_RS06625 [WP_050004970_1] or TQ39_RS02045 [WP_082052086_1]

55. Phosphatidylethanolamine transport via ABC system (n-C18:0, periplasm)
   ATP [cytosol] + H2O [cytosol] + Phosphatidylethanolamine (dioctadecanoyl, n-C18:0) [cytosol] -> ADP [cytosol] + H+ [cytosol] + Phosphate [cytosol] + Phosphatidylethanolamine (dioctadecanoyl, n-C18:0) [periplasm]
   Genes: TQ39_RS06625 [WP_050004970_1] or TQ39_RS02045 [WP_082052086_1]

56. Phosphatidylethanolamine transport via ABC system (n-C18:1, periplasm)
   ATP [cytosol] + H2O [cytosol] + Phosphatidylethanolamine (dioctadec-11-enoyl, n-C18:1) [cytosol] -> ADP [cytosol] + H+ [cytosol] + Phosphate [cytosol] + Phosphatidylethanolamine (dioctadec-11-enoyl, n-C18:1) [periplasm]
   Genes: TQ39_RS06625 [WP_050004970_1] or TQ39_RS02045 [WP_082052086_1]

57. Phosphatidylglycerol transport via ABC system (n-C12:0, periplasm)
   ATP [cytosol] + H2O [cytosol] + Phosphatidylglycerol (didodecanoyl, n-C12:0) [cytosol] -> ADP [cytosol] + H+ [cytosol] + Phosphate [cytosol] + Phosphatidylglycerol (didodecanoyl, n-C12:0) [periplasm]
   Genes: TQ39_RS06625 [WP_050004970_1] or TQ39_RS02045 [WP_082052086_1]

58. Phosphatidylglycerol transport via ABC system (n-C14:0, periplasm)
   ATP [cytosol] + H2O [cytosol] + Phosphatidylglycerol (ditetradecanoyl, n-C14:0) [cytosol] -> ADP [cytosol] + H+ [cytosol] + Phosphate [cytosol] + Phosphatidylglycerol (ditetradecanoyl, n-C14:0) [periplasm]
   Genes: TQ39_RS06625 [WP_050004970_1] or TQ39_RS02045 [WP_082052086_1]

59. Phosphatidylglycerol transport via ABC system (n-C14:1, periplasm)
   ATP [cytosol] + H2O [cytosol] + Phosphatidylglycerol (ditetradec-7-enoyl, n-C14:1) [cytosol] -> ADP [cytosol] + H+ [cytosol] + Phosphate [cytosol] + Phosphatidylglycerol (ditetradec-7-enoyl, n-C14:1) [periplasm]
   Genes: TQ39_RS06625 [WP_050004970_1] or TQ39_RS02045 [WP_082052086_1]

60. Phosphatidylglycerol transport via ABC system (n-C16:0, periplasm)
   ATP [cytosol] + H2O [cytosol] + Phosphatidylglycerol (dihexadecanoyl, n-C16:0) [cytosol] -> ADP [cytosol] + H+ [cytosol] + Phosphate [cytosol] + Phosphatidylglycerol (dihexadecanoyl, n-C16:0) [periplasm]
   Genes: TQ39_RS06625 [WP_050004970_1] or TQ39_RS02045 [WP_082052086_1]

61. Phosphatidylglycerol transport via ABC system (n-C16:1, periplasm)
   ATP [cytosol] + H2O [cytosol] + Phosphatidylglycerol (dihexadec-9-enoyl, n-C16:1) [cytosol] -> ADP [cytosol] + H+ [cytosol] + Phosphate [cytosol] + Phosphatidylglycerol (dihexadec-9-enoyl, n-C16:1) [periplasm]
   Genes: TQ39_RS06625 [WP_050004970_1] or TQ39_RS02045 [WP_082052086_1]

62. Phosphatidylglycerol transport via ABC system (n-C18:0, periplasm)
   ATP [cytosol] + H2O [cytosol] + Phosphatidylglycerol (dioctadecanoyl, n-C18:0) [cytosol] -> ADP [cytosol] + H+ [cytosol] + Phosphate [cytosol] + Phosphatidylglycerol (dioctadecanoyl, n-C18:0) [periplasm]
   Genes: TQ39_RS06625 [WP_050004970_1] or TQ39_RS02045 [WP_082052086_1]

63. Phosphatidylglycerol transport via ABC system (n-C18:1, periplasm)
   ATP [cytosol] + H2O [cytosol] + Phosphatidylglycerol (dioctadec-11-enoyl, n-C18:1) [cytosol] -> ADP [cytosol] + H+ [cytosol] + Phosphate [cytosol] + Phosphatidylglycerol (dioctadec-11-enoyl, n-C18:1) [periplasm]
   Genes: TQ39_RS06625 [WP_050004970_1] or TQ39_RS02045 [WP_082052086_1]

64. Phosphatidylglycerophosphate transport via ABC system (n-C12:0, periplasm)
   ATP [cytosol] + H2O [cytosol] + Phosphatidylglycerophosphate (didodecanoyl, n-C12:0) [cytosol] -> ADP [cytosol] + H+ [cytosol] + Phosphate [cytosol] + Phosphatidylglycerophosphate (didodecanoyl, n-C12:0) [periplasm]
   Genes: TQ39_RS06625 [WP_050004970_1] or TQ39_RS02045 [WP_082052086_1]

65. Phosphatidylglycerophosphate transport via ABC system (n-C14:0, periplasm)
   ATP [cytosol] + H2O [cytosol] + Phosphatidylglycerophosphate (ditetradecanoyl, n-C14:0) [cytosol] -> ADP [cytosol] + H+ [cytosol] + Phosphate [cytosol] + Phosphatidylglycerophosphate (ditetradecanoyl, n-C14:0) [periplasm]
   Genes: TQ39_RS06625 [WP_050004970_1] or TQ39_RS02045 [WP_082052086_1]

66. Phosphatidylglycerophosphate transport via ABC system (n-C14:1, periplasm)
   ATP [cytosol] + H2O [cytosol] + Phosphatidylglycerophosphate (ditetradec-7-enoyl, n-C14:1) [cytosol] -> ADP [cytosol] + H+ [cytosol] + Phosphate [cytosol] + Phosphatidylglycerophosphate (ditetradec-7-enoyl, n-C14:1) [periplasm]
   Genes: TQ39_RS06625 [WP_050004970_1] or TQ39_RS02045 [WP_082052086_1]

67. Phosphatidylglycerophosphate transport via ABC system (n-C16:0, periplasm)
   ATP [cytosol] + H2O [cytosol] + Phosphatidylglycerophosphate (dihexadecanoyl, n-C16:0) [cytosol] -> ADP [cytosol] + H+ [cytosol] + Phosphate [cytosol] + Phosphatidylglycerophosphate (dihexadecanoyl, n-C16:0) [periplasm]
   Genes: TQ39_RS06625 [WP_050004970_1] or TQ39_RS02045 [WP_082052086_1]

68. Phosphatidylglycerophosphate transport via ABC system (n-C16:1, periplasm)
   ATP [cytosol] + H2O [cytosol] + Phosphatidylglycerophosphate (dihexadec-9-enoyl, n-C16:1) [cytosol] -> ADP [cytosol] + H+ [cytosol] + Phosphate [cytosol] + Phosphatidylglycerophosphate (dihexadec-9-enoyl, n-C16:1) [periplasm]
   Genes: TQ39_RS06625 [WP_050004970_1] or TQ39_RS02045 [WP_082052086_1]

69. Phosphatidylglycerophosphate transport via ABC system (n-C18:0, periplasm)
   ATP [cytosol] + H2O [cytosol] + Phosphatidylglycerophosphate (dioctadecanoyl, n-C18:0) [cytosol] -> ADP [cytosol] + H+ [cytosol] + Phosphate [cytosol] + Phosphatidylglycerophosphate (dioctadecanoyl, n-C18:0) [periplasm]
   Genes: TQ39_RS06625 [WP_050004970_1] or TQ39_RS02045 [WP_082052086_1]

70. Phosphatidylglycerophosphate transport via ABC system (n-C18:1, periplasm)
   ATP [cytosol] + H2O [cytosol] + Phosphatidylglycerophosphate (dioctadec-11-enoyl, n-C18:1) [cytosol] -> ADP [cytosol] + H+ [cytosol] + Phosphate [cytosol] + Phosphatidylglycerophosphate (dioctadec-11-enoyl, n-C18:1) [periplasm]
   Genes: TQ39_RS06625 [WP_050004970_1] or TQ39_RS02045 [WP_082052086_1]

71. Inorganic diphosphatase (one proton translocation) (periplasm), EC 3.6.1.1
   H2O [cytosol] + Diphosphate [cytosol] -> 2 Phosphate [cytosol] + H+ [periplasm]
   Genes: TQ39_RS14335 [WP_050006017_1]

72. Salmochelin S4 transport via ABC system periplasm
   ATP [cytosol] + H2O [cytosol] + Salmochelin-S4 [cytosol] -> ADP [cytosol] + H+ [cytosol] + Phosphate [cytosol] + Salmochelin-S4 [periplasm]
   Genes: TQ39_RS04460 [WP_009325140_1]

73. Arsenate reversible transport via symport (periplasm)
   H+ [periplasm] + Arsenate [periplasm] <-> Arsenate [cytosol] + H+ [cytosol]
   Genes: TQ39_RS09095 [WP_009323722_1]

74. Arsenate transporter via sodium antiport (periplasm)
   Arsenate [cytosol] + Sodium [periplasm] -> Sodium [cytosol] + Arsenate [periplasm]

75. D-arabinose transport via proton symport (periplasm)
   H+ [periplasm] + D Arabinose [periplasm] -> H+ [cytosol] + D Arabinose [cytosol]

76. D-arabinose transport via proton antiport (periplasm)
   H+ [periplasm] + D Arabinose [cytosol] -> H+ [cytosol] + D Arabinose [periplasm]
   Genes: TQ39_RS03830 [WP_050004623_1]

77. Glutathione export via ABC system (cytoplasm to periplasm)
   ATP [cytosol] + Reduced glutathione [cytosol] + H2O [cytosol] -> ADP [cytosol] + H+ [cytosol] + Phosphate [cytosol] + Reduced glutathione [periplasm]

78. Reduced glutathione via ABC system (periplasm)
   ATP [cytosol] + H2O [cytosol] + Reduced glutathione [periplasm] -> ADP [cytosol] + Reduced glutathione [cytosol] + H+ [cytosol] + Phosphate [cytosol]
   Genes: TQ39_RS00840 [WP_050004217_1] and TQ39_RS04950 [WP_050004772_1] and WP_082052121.1 and WP_082052135.1

79. Melibiose transport in via symport (periplasm)
   H+ [periplasm] + Melibiose [periplasm] -> H+ [cytosol] + Melibiose [cytosol]
   Genes: TQ39_RS08420 [WP_050005210_1] or TQ39_RS11150 [WP_050005568_1] or TQ39_RS11550 [WP_050005628_1]

80. Melibiose transport in via antiport (periplasm)
   Melibiose [cytosol] + H+ [periplasm] -> H+ [cytosol] + Melibiose [periplasm]

Genes: WP_050005034.1, TQ39_RS12490, TQ39_RS03395, TQ39_RS06060, ptsP, TQ39_RS04750, TQ39_RS11565, TQ39_RS00580, TQ39_RS09095, TQ39_RS00575, TQ39_RS03830, TQ39_RS04460, TQ39_RS15015, TQ39_RS12050, WP_040910437.1, TQ39_RS12055, TQ39_RS04020, TQ39_RS00840, TQ39_RS04950, WP_082052121.1, WP_082052135.1, TQ39_RS05500, TQ39_RS08420, TQ39_RS11150, TQ39_RS11550, TQ39_RS06625, TQ39_RS02045, TQ39_RS14335

Subsystem: Transport, Inner Membrane